A KEGG organism pathway
Organism: Staphylococcus aureus subsp. aureus ST228/16125 (MRSA) (Prokaryotes > Bacteria > Bacilli > Staphylococcus)
Genes are placed on KEGG's reference pathway by orthology. The organism may not use every step.

Reaction sequence 1 (genes listed for only part of it):
(1) Triacylglycerol => 1,2-Diacyl-sn-glycerol. Triacylglycerol + H2O <=> 1,2-Diacyl-sn-glycerol + Fatty acid (R02250, EC 3.1.1.3). Catalysed by triacylglycerol lipase: lip2 (SAI5S5_1002450), SAI5S5_1019970.
(2) 1,2-Diacyl-sn-glycerol => 1-Acylglycerol. 1,2-Diacyl-sn-glycerol + H2O <=> 1-Acylglycerol + Fatty acid (R02687, EC 3.1.1.3). Catalysed by triacylglycerol lipase: lip2, SAI5S5_1019970.
(3) 1-Acylglycerol => Glycerol. Reaction R01351. No gene is listed for this step.

Further reactions:
* 1-Acyl-sn-glycerol 3-phosphate => Phosphatidate. Phosphatidate + CoA <=> 1-Acyl-sn-glycerol 3-phosphate + Acyl-CoA (R02241, EC 2.3.1.51). Catalysed by 1-acyl-sn-glycerol-3-phosphate acyltransferase: SAI5S5_1012610.
* Glycerol => sn-Glycerol 3-phosphate. ATP + Glycerol <=> ADP + sn-Glycerol 3-phosphate (R00847, EC 2.7.1.30). Catalysed by glycerol kinase: SAI5S5_1009320.
* Acyl phosphate + sn-Glycerol 3-phosphate => 1-Acyl-sn-glycerol 3-phosphate. Acyl phosphate + sn-Glycerol 3-phosphate <=> 1-Acyl-sn-glycerol 3-phosphate + Orthophosphate (R12241, EC 2.3.1.275). Catalysed by acyl phosphate:glycerol-3-phosphate acyltransferase: plsY (SAI5S5_1009680).
* 1,2-Diacyl-sn-glycerol => Phosphatidate. ATP + 1,2-Diacyl-sn-glycerol <=> ADP + Phosphatidate (R02240, EC 2.7.1.107). Catalysed by diacylglycerol kinase (ATP): dagK (SAI5S5_1014340).
* 1,2-Diacyl-sn-glycerol => 3-D-Glucosyl-1,2-diacylglycerol. UDP-glucose + 1,2-Diacyl-sn-glycerol <=> UDP + 3-D-Glucosyl-1,2-diacylglycerol (R02689, EC 2.4.1.315). Catalysed by processive 1,2-diacylglycerol beta-glucosyltransferase: ugtP (SAI5S5_1007160).
* 3-D-Glucosyl-1,2-diacylglycerol => Diglucosyldiacylglycerol. 3-D-Glucosyl-1,2-diacylglycerol + UDP-glucose <=> Diglucosyldiacylglycerol + UDP (R04377, EC 2.4.1.315). Catalysed by processive 1,2-diacylglycerol beta-glucosyltransferase: ugtP.
* Diglucosyldiacylglycerol => Glycerophosphoglycoglycerolipid. Phosphatidylglycerol + Diglucosyldiacylglycerol <=> 1,2-Diacyl-sn-glycerol + Glycerophosphoglycoglycerolipid (R05081, EC 2.7.8.20). Catalysed by lipoteichoic acid synthase: ltaS (SAI5S5_1005530).
* alpha-Kojibiosyldiacylglycerol => Glycerophosphoglycoglycerolipid. Phosphatidylglycerol + alpha-Kojibiosyldiacylglycerol <=> 1,2-Diacyl-sn-glycerol + Glycerophosphoglycoglycerolipid (R10849, EC 2.7.8.20). Catalysed by lipoteichoic acid synthase: ltaS.
* Glycerone => Glycerone phosphate. Phosphoenolpyruvate + Glycerone <=> Pyruvate + Glycerone phosphate (R01012, EC 2.7.1.121). Catalysed by phosphoenolpyruvate---glycerone phosphotransferase subunit DhaK: SAI5S5_1004990; phosphoenolpyruvate---glycerone phosphotransferase subunit DhaL: SAI5S5_1005000.
* D-Glyceraldehyde <=> D-Glycerate. D-Glyceraldehyde + NAD+ + H2O <=> D-Glycerate + NADH + H+ (R01752, EC 1.2.1.3). Catalysed by aldehyde dehydrogenase (NAD+): SAI5S5_1001190, SAI5S5_1015580.
* D-Glycerate => 2-Phospho-D-glycerate. D-Glycerate + ATP <=> 2-Phospho-D-glycerate + ADP (R08572, EC 2.7.1.165). Catalysed by glycerate 2-kinase: SAI5S5_1005730, SAI5S5_1017990.
* Acyl-[acyl-carrier protein] => Acyl phosphate. Acyl-[acyl-carrier protein] + Orthophosphate <=> Acyl phosphate + Acyl-carrier protein (R12240, EC 2.3.1.274). Catalysed by phosphate acyltransferase: plsX (SAI5S5_1008730).

Name of this pathway: Glycerolipid metabolism - Staphylococcus aureus subsp. aureus ST228/16125 (MRSA)
KEGG pathway sauw00561
Class: Metabolism > Lipid metabolism
